One subsystem of SRR9206142.asm1 (Gibbons-Lab/2021_microbiome_course_data), a genome-scale metabolic model of an organism or community that the file does not name: 6 reactions and 6 genes.
The model file names no subsystems; reactions are grouped by the subsystem or pathway that their identifiers have in BiGG, VMH, KEGG or MetaCyc, so a group may be only a fragment of its pathway.

reaction | equation | compartment | EC | gene rule | PMID
Se-Adenosylselenohomocysteine hydrolase | H2O + Se-Adenosylselenohomocysteine => Adenosine + Selenohomocysteine | cytosol | 3.3.1.1 | k141_2225_22 | -
Se-Adenosylselenohomocysteine hydrolase | H2O + Se-Adenosylselenohomocysteine <=> Adenosine + Selenohomocysteine | cytosol | 3.3.1.1 | k141_2225_22 | -
Selenate adenylyltransferase | ATP + H+ + Selenate => Adenylylselenate + Diphosphate | cytosol | 2.7.7.4 | k141_2119_81 or (k141_2119_82 and k141_2119_83) | -
Adenylyl-selenate kinase | Adenylylselenate + ATP => 3'-Phosphoadenylylselenate + ADP + H+ | cytosol | 2.7.1.25 | k141_2119_81 or (k141_2119_82 and k141_2119_83) | -
O3-Acetyl-L-serine acetate-lyase (adding hydrogen sulfide), cytosol | O-Acetyl-L-serine + Selenide => Acetate + Selenocysteine | cytosol | 2.5.1.47 | k141_1820_20 | -
Selenocysteine lyase (nadph) | NADPH + Selenocysteine => L-Alanine + NADP+ + Selenide | cytosol | - | k141_939_26 | -

Genes: k141_1820_20, k141_2119_81, k141_2119_82, k141_2119_83, k141_2225_22, k141_939_26

Subsystem: Selenoamino acid metabolism